Aminobenzoate degradation - Bacillus sp. A260
KEGG pathway baaz00627
Organism: Bacillus sp. A260 (Prokaryotes > Bacteria > Bacilli > Bacillus)
Projected from a reference pathway through KEGG orthologs, so not all of it need apply to this organism.
Only part of this genome's gene assignments is listed here.
Class: Metabolism > Xenobiotics biodegradation and metabolism

## Reactions
- Parathion => Paraoxon. Parathion + [Reduced NADPH---hemoprotein reductase] + Oxygen <=> Paraoxon + [Oxidized NADPH---hemoprotein reductase] + Sulfur + H2O (R05259, EC 1.14.14.1). Catalysed by cytochrome P450 / NADPH-cytochrome P450 reductase: cypD (GD442_15150).
- 3-Hydroxy-5-oxohexanoate => 3-Hydroxy-5-oxohexanoyl-CoA. 3-Hydroxy-5-oxohexanoate + Acetyl-CoA <=> 3-Hydroxy-5-oxohexanoyl-CoA + Acetate (R07832, EC 2.8.3.8). Catalysed by acetate CoA/acetoacetate CoA-transferase alpha subunit: atoD (GD442_10750).
